2015_07_24_model (marichards/methanococcus): Coenzyme M Biosynthesis
Organism: an organism or community that the file does not name
5 reactions and 5 genes.

reaction | equation | compartment | EC | gene rule | PMID
(2R)-O-phospho-3-sulfolactate sulfo-lyase | Sulfite + Phosphoenolpyruvate => 2R-Phosphosulfolactate | cytosol | 4.4.1.19 | mmp0273 | -
(R)-2-phospho-3-sulfolactate phosphohydrolase | H2O + 2R-Phosphosulfolactate => H + Phosphate + (2R)-3-sulfolactate | cytosol | 3.1.3.71 | mmp0161 | -
(R)-2-hydroxyacid:NAD+ oxidoreductase | NAD + (2R)-3-sulfolactate <=> H + NADH + 3-sulfopyruvate | cytosol | 1.1.1.272 | mmp1133 | -
sulfopyruvate carboxy-lyase | H + 3-sulfopyruvate => CO2 + sulfoacetaldehyde | cytosol | 4.1.1.79 | mmp0411 and mmp1689 | -
Coenzyme M synthesis | H2S + H2 + sulfoacetaldehyde => H2O + CoM | cytosol | - | - | -